Pantothenate and CoA biosynthesis - Rhodococcus sp. BH4
KEGG pathway rhbh00770
Organism: Rhodococcus sp. BH4 (Prokaryotes > Bacteria > Actinomycetota > Rhodococcus)
Derived from the reference map by orthology, which does not show that the pathway is active here.
Only part of this genome's gene assignments is listed here.
Class: Metabolism > Metabolism of cofactors and vitamins

Reactions
* Pantetheine 4'-phosphate <=> Dephospho-CoA. ATP + Pantetheine 4'-phosphate <=> Diphosphate + Dephospho-CoA (R03035, EC 2.7.7.3). Catalysed by pantetheine-phosphate adenylyltransferase: A0W34_11710.
* L-Aspartate => beta-Alanine. L-Aspartate <=> beta-Alanine + CO2 (R00489, EC 4.1.1.11). Catalysed by aspartate 1-decarboxylase: A0W34_03370.
* (R)-Pantoate + beta-Alanine => Pantothenate. ATP + (R)-Pantoate + beta-Alanine <=> AMP + Diphosphate + Pantothenate (R02473, EC 6.3.2.1). Catalysed by pantoate--beta-alanine ligase: A0W34_03365.
* Dephospho-CoA => CoA. ATP + Dephospho-CoA <=> ADP + CoA (R00130, EC 2.7.1.24). Catalysed by dephospho-CoA kinase: coaE (A0W34_15850).
* 3-Aminopropanal => beta-Alanine. 3-Aminopropanal + NAD+ + H2O <=> beta-Alanine + NADH + H+ (R00904, EC 1.2.1.3). Catalysed by aldehyde dehydrogenase (NAD+): A0W34_02705, A0W34_05250, A0W34_16150, A0W34_23760, A0W34_29525, A0W34_30045, A0W34_30215, A0W34_30360.
* Pantetheine 4'-phosphate <=> Dephospho-CoA. Dephospho-CoA + H2O <=> Pantetheine 4'-phosphate + AMP (R03036, EC 3.6.1.9). Catalysed by nucleoside triphosphate diphosphatase: A0W34_20595.
* Pyruvate => (S)-2-Acetolactate. (S)-2-Acetolactate + CO2 <=> 2 Pyruvate (R00226, EC 2.2.1.6). Catalysed by acetolactate synthase I/II/III large subunit: A0W34_11555; acetolactate synthase I/III small subunit: A0W34_11560.
* (R)-2,3-Dihydroxy-3-methylbutanoate => 3-Methyl-2-oxobutanoic acid. (R)-2,3-Dihydroxy-3-methylbutanoate <=> 3-Methyl-2-oxobutanoic acid + H2O (R04441, EC 4.2.1.9). Catalysed by dihydroxy-acid dehydratase: A0W34_24275.

Modules complete in this genome
* Valine/isoleucine biosynthesis, pyruvate => valine / 2-oxobutanoate => isoleucine (M00019)
* Coenzyme A biosynthesis, pantothenate => CoA (M00120)
